AGORA2 Campylobacter jejuni str NCCP No 15742: Glycine, serine, alanine, and threonine metabolism
Organism: Campylobacter jejuni str NCCP No 15742
15 reactions and 18 genes.

1. O3-Acetyl-L-serine acetate-lyase (adding 3,4-dihydroxypyridin-1-yl) (ALSAR)
   3,4-Dihydroxypyridine + O-Acetyl-L-serine <-> 3-(3,4-Dihydroxypyridin-1-yl)-L-alanine + Acetate + 2 H+  (cytosol)
   Genes: WP_002867655.1

2. aspartate kinase, irreversible (ASPKi)
   L-aspartate + ATP -> 4-Phospho-L-aspartate + ADP  (cytosol)
   Genes: 1293289.3.561.peg

3. aspartate-semialdehyde dehydrogenase (ASAD), EC 1.2.1.11
   L-Aspartate 4-semialdehyde + NADP+ + phosphate <-> 4-Phospho-L-aspartate + H+ + NADPH  (cytosol)
   Genes: 1293289.3.993_2.peg

4. choline dehydrogenase (CHOLD), EC 1.1.1.-, 1.1.1.1
   Choline + NAD+ -> betaine aldehyde + H+ + NADH  (cytosol)
   Genes: H463_RS0107490 or WP_020247088.1

5. glycine cleavage complex (GCCb), EC 2.1.2.10
   S-Aminomethyldihydrolipoylprotein + 5,6,7,8-Tetrahydrofolate -> Dihydrolipolprotein + 5,10-Methylenetetrahydrofolate + Ammonium  (cytosol)
   Genes: H463_RS0100925 or WP_002887629.1

6. Glycine Hydroxymethyltransferase, Reversible (GHMT2r), EC 2.1.2.1
   L-serine + 5,6,7,8-Tetrahydrofolate <-> Glycine + H2O + 5,10-Methylenetetrahydrofolate  (cytosol)
   Genes: 1293289.3.389.peg

7. homoserine dehydrogenase (NADH) (HSDx), EC 1.1.1.3
   L-homoserine + NAD+ <-> L-Aspartate 4-semialdehyde + H+ + NADH  (cytosol)
   Genes: 1293289.3.145.peg

8. homoserine dehydrogenase (NADPH) (HSDy), EC 1.1.1.3
   L-homoserine + NADP+ <-> L-Aspartate 4-semialdehyde + H+ + NADPH  (cytosol)
   Genes: 1293289.3.145.peg

9. homoserine kinase (HSK), EC 2.7.1.39
   ATP + L-homoserine -> ADP + H+ + O-phosphonato-L-homoserine(2-)  (cytosol)
   Genes: 1293289.3.128_6.peg

10. Threonine Synthase (THRS), EC 4.2.3.1
   H2O + O-phosphonato-L-homoserine(2-) -> phosphate + L-threonine  (cytosol)
   Genes: 1293289.3.787.peg

11. L-Threonine Deaminase (THRD_L), EC 4.3.1.19
   L-threonine -> 2-Oxobutanoate + Ammonium  (cytosol)
   Genes: 1293289.3.798_1.peg

12. O-carbamoyl-L-serine ammonia-lyase (decarboxylating; pyruvate-forming) (OCSERAL)
   H2O + H+ + O-Carbamoyl-L-serine <-> CO2 + 2 Ammonium + Pyruvate  (cytosol)
   Genes: WP_020247147.1

13. 3-Phospho-D-glycerateNAD+ 2-oxidoreductase (PGCDr), EC 1.1.1.95
   3-Phospho-D-glycerate + NAD+ <-> 3-phosphonatooxypyruvate(3-) + H+ + NADH  (cytosol)
   Genes: 1293289.3.1667.peg or 1293289.3.360.peg or 1293289.3.858.peg

14. Phosphoserine Transaminase (PSERT), EC 2.6.1.52
   3-phosphonatooxypyruvate(3-) + L-glutamate -> 2-Oxoglutarate + O-Phospho-L-serine  (cytosol)
   Genes: 1293289.3.312_2.peg

15. Phosphoserine Phosphatase (L-Serine) (PSP_L), EC 3.1.3.3
   H2O + O-Phospho-L-serine -> phosphate + L-serine  (cytosol)
   Genes: 1293289.3.273_4.peg

Genes: WP_002867655.1, 1293289.3.993_2.peg, 1293289.3.561.peg, H463_RS0107490, WP_020247088.1, H463_RS0100925, WP_002887629.1, 1293289.3.389.peg, 1293289.3.145.peg, 1293289.3.128_6.peg, WP_020247147.1, 1293289.3.1667.peg, 1293289.3.360.peg, 1293289.3.858.peg, 1293289.3.312_2.peg, 1293289.3.273_4.peg, 1293289.3.798_1.peg, 1293289.3.787.peg